One subsystem of SRR22360832_bin.28 (ParkinsonLab/Chicken_microbiome), a genome-scale metabolic model of an organism or community that the file does not name: 8 reactions and 7 genes.

reaction | equation | compartment | EC | gene rule | PMID
ATP:L-aspartate 4-phosphotransferase | ATP + L-Aspartate ⇌ ADP + 4-Phospho-L-aspartate | cytosol | 2.7.2.4 | k141_118188_6832_5531 | -
L-Aspartate-4-semialdehyde:NADP+ oxidoreductase (phosphorylating) | Phosphate + NADP + L-Aspartate4-semialdehyde ⇌ H+ + NADPH + 4-Phospho-L-aspartate | cytosol | 1.2.1.11 | k141_11924_7608_6601 | -
L-Aspartate-4-semialdehyde hydro-lyase (adding pyruvate and cyclizing) | Pyruvate + L-Aspartate4-semialdehyde → H2O + H+ + (2S,4S)-4-Hydroxy-2,3,4,5-tetrahydrodipicolinate | cytosol | 4.3.3.7, 4.2.1.52 | k141_11924_6560_5685 | -
2,3,4,5-Tetrahydrodipicolinate:NAD+ oxidoreductase | H+ + NADH + (2S,4S)-4-Hydroxy-2,3,4,5-tetrahydrodipicolinate → H2O + NAD + tetrahydrodipicolinate | cytosol | 1.17.1.8, 1.3.1.26 | k141_11924_5634_4900 | -
2,3,4,5-Tetrahydrodipicolinate:NADP+ oxidoreductase | H+ + NADPH + (2S,4S)-4-Hydroxy-2,3,4,5-tetrahydrodipicolinate → H2O + NADP + tetrahydrodipicolinate | cytosol | 1.17.1.8, 1.3.1.26 | k141_11924_5634_4900 | -
LL-2,6-Diaminoheptanedioate 2-epimerase | LL-2,6-Diaminopimelate ⇌ meso-2,6-Diaminopimelate | cytosol | 5.1.1.7 | k141_97539_12130_11315 | -
meso-2,6-diaminoheptanedioate carboxy-lyase (L-lysine-forming) | H+ + meso-2,6-Diaminopimelate → CO2 + L-Lysine | cytosol | 4.1.1.20 | k141_229698_2341_3636 | -
LL-2,6-diaminoheptanedioate:2-oxoglutarate aminotransferase | 2-Oxoglutarate + LL-2,6-Diaminopimelate → H2O + H+ + L-Glutamate + tetrahydrodipicolinate | cytosol | 2.6.1.83 | k141_177577_17267_16113 | -

Subsystem: L-lysine biosynthesis VI